SRR9220382.asm1 (Gibbons-Lab/2021_microbiome_course_data): genome-scale metabolic model of an organism or community that the file does not name
File SRR9220382.asm1.xml.gz in the GitHub repository Gibbons-Lab/2021_microbiome_course_data.
Description: This model was built with CarveMe version 1.5.1

The model has 2110 reactions, 1368 metabolites and 546 genes. Metabolites by compartment: cytosol 886, extracellular space 247, periplasm 235.
The model file names no subsystems; reactions are grouped by the subsystem or pathway that their identifiers have in BiGG, VMH, KEGG or MetaCyc, so a group may be only a fragment of its pathway.

Subsystems (reactions, genes):
- Exchange and demand reactions: 246, 0
- Transport, Inner Membrane: 201, 96
- Transport: 159, 125
- Alternate Carbon Metabolism: 96, 71
- Cofactor and Prosthetic Group Biosynthesis: 96, 70
- Nucleotide Salvage Pathway: 95, 44
- Glycerophospholipid metabolism: 88, 8
- Transport, Outer Membrane Porin: 82, 1
- PHAs Metabolism: 68, 2
- Cell Envelope Biosynthesis: 47, 23
- Transport, extracellular: 44, 27
- Reactions with no subsystem: 44, 28
- Inorganic Ion Transport and Metabolism: 43, 35
- Amino Acid Metabolism: 42, 24
- Arginine and proline metabolism: 30, 19
- Purine and Pyrimidine Biosynthesis: 28, 31
- Methionine Metabolism: 27, 15
- Murein Recycling: 26, 10
- Glycolysis / Gluconeogenesis: 25, 27
- Transport, Outer Membrane: 22, 0
- Fatty Acid Metabolism: 20, 11
- Tyrosine, Tryptophan, and Phenylalanine Metabolism: 20, 24
- Valine, leucine, and isoleucine metabolism: 18, 16
- Cofactor and Prosthetic Group Metabolism: 18, 17
- Threonine and Lysine Metabolism: 16, 20
- Histidine metabolism: 14, 11
- Pentose phosphate pathway: 14, 14
- Cysteine Metabolism: 13, 13
- Amino acids and related molecules: 13, 9
- Nucleotide Metabolism: 13, 11
- Starch and sucrose metabolism: 13, 11
- Folate Metabolism: 13, 11
- Membrane Lipid Metabolism: 12, 4
- Pyruvate metabolism: 12, 13
- Citric Acid Cycle: 12, 14
- Glycine and Serine Metabolism: 12, 15
- ATP-driven transport: 12, 15
- Butanoate metabolism: 11, 11
- Murein Biosynthesis: 11, 4
- Purine metabolism: 11, 9
- Oxidative Phosphorylation: 11, 15
- Alternate Carbon and Nitrogen source, Amines and Polyamines Metabolism: 11, 2
- Xenobiotic tolerance: 10, 1
- Lipid Metabolism: 8, 4
- Polyprenyl Metabolism: 8, 3
- Metabolite Repair: 8, 2
- Alternate Carbon, Levulinate Metabolism: 7, 1
- Pentose and glucuronate interconversions: 7, 3
- Transport of unknown mechanism: 7, 0
- Fatty acid activation: 7, 6
- Glutamate metabolism: 7, 13
- Nitrogen metabolism: 6, 4
- Glycine, serine and threonine metabolism: 6, 6
- Carbohydrates and related molecules: 6, 4
- Secondary transporters: 6, 3
- Iron uptake and metabolism: 6, 2
- Transport, ABC system: 5, 11
- Fructose and mannose metabolism: 5, 4
- Lysine metabolism: 5, 3
- Thiamine metabolism: 5, 4
- Alanine and Aspartate Metabolism: 5, 10
- Aromatic Compound degradation: 5, 3
- Folate biosynthesis: 5, 3
- Valine, leucine and isoleucine degradation: 5, 3
- Aromatic Compounds Degradation, B Ketoadipate pathway: 4, 1
- Redox Metabolism: 4, 5
- Methylglyoxal Metabolism: 4, 7
- Pyrimidine metabolism: 4, 3
- Glyoxylate and dicarboxylate metabolism: 4, 3
- Glyoxylate Metabolism: 4, 3
- Sterol Biosynthesis: 4, 1
- Fatty acid synthesis: 4, 1
- Xylan Metabolism: 4, 2
- Vitamins and Cofactor Biosynthesis: 4, 2
- Central Metabolism: 3, 3
- Amino acid metabolism: Valine, Leucine and Isoleucine biosynthesis: 3, 3
- Riboflavin metabolism: 3, 3
- Purine metabolism (De novo): 3, 4
- Sulfur metabolism: 3, 0
- Transport, solvent extrusion: 3, 2
- PEP-dependent transporter: 3, 2
- Galactose metabolism: 3, 2
- Inositol phosphate metabolism: 3, 2
- Anaplerotic Reactions: 3, 4
- Nucleotides and nucleic acids: 3, 2
- Cell Wall/Membrane/Envelope Metabolism: 3, 2
- Benzoate degradation: 2, 1
- Selenoamino acid metabolism: 2, 2
- Lysine biosynthesis: 2, 2
- Stickland Reaction: 2, 2
- Other Amino Acid Metabolism: 2, 3
- One carbon pool by folate: 2, 2
- NAD Metabolism: 2, 2
- Fatty Acid Degradation: 2, 6
- Energy Production and Conversion: 2, 1
- Glucan Metabolism: 2, 2
- Terpenoid backbone biosynthesis: 2, 1
- Channel-type facilitator: 2, 1
- Biomass and maintenance functions: 2, 1
- TCA cycle: 2, 3
- Vitamin B6 metabolism: 2, 1
- Inorganic polyphosphates metabolism: 2, 1
- Pantothenate and CoA biosynthesis: 1, 0
- Aminosugars metabolism: 1, 1
- Alternate Carbon, Butanediol Metabolism: 1, 1
- Nucleotides: 1, 1
- Coenzymes and prosthetic groups: 1, 1
- Amino acid metabolism: Cysteine and Methionine metabolism: 1, 2
- IMP Biosynthesis: 1, 2
- Glycerolipid metabolism: 1, 4
- Phenylalanine, tyrosine and tryptophan biosynthesis: 1, 2
- Cofactor and Prosthetic Group Biosynthesis, Pantothenate and CoA Biosynthesis: 1, 1
- Alanine, aspartate and glutamate metabolism: 1, 1
- Cell Envelope Biosynthesis, Cellulose Metabolism: 1, 1
- Other function: 1, 1
- Carbon metabolism: 1, 0
- Heavy Metal Tolerance: 1, 1
- Membrane bioenergetics: 1, 1
- Pyrimidine catabolism: 1, 2
- Methionine Salvage: 1, 0
- Cholesterol metabolism: 1, 2
- Lysine degradation: 1, 0
- Alternate Carbon, Ascorbate and Aldarate Metabolism: 1, 0
- Glutathione metabolism: 1, 1
- Sulfite metabolism: 1, 0
- Citrate cycle (TCA cycle): 1, 1
- Lipids: 1, 1
- Fatty acid elongation: 1, 1
- L-alpha-aminoadipic acid (L-AAA) biosynthesis: 1, 0
- Laminarine Metabolism: 1, 2
- Mannan Metabolism: 1, 0
- Alternate Carbon: 1, 1
- Cofactor and Prosthetic Group Biosynthesis, Terpenoid backbone biosynthesis: 1, 1
- Cysteine and methionine metabolism: 1, 0
- Cofactor biosynthesis: Folate biosynthesis: 1, 1
- Nicotinate and nicotinamide metabolism: 1, 1
- Other: 1, 0
- Nitrite metabolism: 1, 1
- Ubiquinone and other terpenoid-quinone biosynthesis: 1, 0
- ORN transport: 1, 1
- Glycolysis: 1, 0
- Phenylalanine metabolism: 1, 0
- Aromatic Compounds Degradation, Phenylacetyl CoA Catabolom: 1, 0
- Pyruvate metabolism/TCA Reactions: 1, 1
- Calvin cycle/Pentose phosphate pathway: 1, 1
- Propanoate metabolism: 1, 2
- CoA Biosynthesis: 1, 1
- Translation: 1, 2
- Raffinose Metabolism: 1, 1
- Alternate Carbon source: 1, 1
- Oxidoreduction of electron transfer metabolites: 1, 1
- Phosphate and sulfur: 1, 0
- Thiamin Biosynthesis: 1, 1
- Tryptophan metabolism: 1, 4
- Aminosugar metabolism: 1, 1
- Peptidoglycan Metabolism: 1, 1

Biomass reaction Biomass reaction: 0.000223 10-Formyltetrahydrofolate + 0.513689 L-Alanine + 0.000223 S-Adenosyl-L-methionine + 0.295792 L-Arginine + 0.241055 L-Asparagine + 0.241055 L-Aspartate + 54.1248 ATP + 0.005205 Calcium + 0.005205 Chloride + 0.000576 Coenzyme A + 0.0001 Co2+ + 0.133508 CTP + 0.000709 Copper + 0.09158 L-Cysteine + 0.026166 DATP + 0.027017 DCTP + 0.027017 DGTP + 0.026166 DTTP + 0.000223 Flavin adenine dinucleotide oxidized + 0.006715 Fe2+ + 0.007808 Iron (Fe3+) + 0.26316 L-Glutamine + 0.26316 L-Glutamate + 0.612638 Glycine + 0.215096 GTP + 48.6015 H2O + 0.094738 L-Histidine + 0.290529 L-Isoleucine + 0.195193 Potassium + 0.450531 L-Leucine + 0.343161 L-Lysine + 0.153686 L-Methionine + 0.008675 Magnesium + 0.000223 5,10-Methylenetetrahydrofolate + 0.000691 Manganese + 0.0001 Menaquinol 8 + 0.001831 Nicotinamide adenine dinucleotide + 0.000447 Nicotinamide adenine dinucleotide phosphate + 0.185265 L-Phenylalanine + 0.221055 L-Proline + 0.000223 Pyridoxal 5'-phosphate + 0.000223 Riboflavin C17H20N4O6 + 0.215792 L-Serine + 0.004338 Sulfate + 0.000223 5,6,7,8-Tetrahydrofolate + 0.000223 Thiamine diphosphate + 0.253687 L-Threonine + 0.056843 L-Tryptophan + 0.137896 L-Tyrosine + 0.1 Undecaprenyl-diphospho-N-acetylmuramoyl-(N-acetylglucosamine)-L-ala-D-glu-meso-2,6-diaminopimeloyl-D-ala-D-ala + 0.144104 UTP + 0.423162 L-Valine + 0.000341 Zinc => 53.95 ADP + 53.95 H+ + 53.9457 Phosphate + 0.773903 Diphosphate